One subsystem of Treponema_pallidum_subsp._pallidum_str._Nichols_SEED_model (yw595/SEED), a genome-scale metabolic model of Treponema pallidum subsp. pallidum str. Nichols: 6 reactions and 4 genes.
The model file names no subsystems; reactions are grouped by the subsystem or pathway that their identifiers have in BiGG, VMH, KEGG or MetaCyc, so a group may be only a fragment of its pathway.

1. D-Ribulose-5-phosphate 3-epimerase, EC 5.1.3.1
   D-Ribulose5-phosphate <=> D-Xylulose5-phosphate  (cytosol)
   Genes: peg.939

2. D-Fructose 6-phosphate:D-glyceraldehyde-3-phosphate glycolaldehyde, EC 2.2.1.1
   D-fructose-6-phosphate + Glyceraldehyde3-phosphate <=> D-Xylulose5-phosphate + D-Erythrose4-phosphate  (cytosol)
   Genes: peg.558

3. Sedoheptulose-7-phosphate:D-glyceraldehyde-3-phosphate, EC 2.2.1.1
   Glyceraldehyde3-phosphate + Sedoheptulose7-phosphate <=> ribose-5-phosphate + D-Xylulose5-phosphate  (cytosol)
   Genes: peg.558

4. ATP:D-ribose 5-phosphotransferase, EC 2.7.1.15
   ATP + D-Ribose <=> ADP + ribose-5-phosphate  (cytosol)
   Genes: GAPFILLING

5. Sedoheptulose-7-phosphate:D-glyceraldehyde-3-phosphate, EC 2.2.1.2
   Glyceraldehyde3-phosphate + Sedoheptulose7-phosphate <=> D-fructose-6-phosphate + D-Erythrose4-phosphate  (cytosol)
   Genes: GAPFILLING

6. beta-D-Glucose-6-phosphate:NADP+ 1-oxoreductase, EC 1.1.1.49
   NADP + beta-D-Glucose 6-phosphate <=> NADPH + H+ + 6-phospho-D-glucono-1-5-lactone  (cytosol)
   Genes: peg.478

Genes: peg.558, peg.939, peg.478, GAPFILLING

Subsystem: Pentose phosphate pathway